1208_or_mb1_mdr_rdr_dp_mb2_lib_bz_fix (JorgeAEP/JorgeEspejel_MasterThesis): Secondary transporters
Organism: an organism or community that the file does not name
10 reactions and 7 genes.
The model file names no subsystems; reactions are grouped by the subsystem or pathway that their identifiers have in BiGG, VMH, KEGG or MetaCyc, so a group may be only a fragment of its pathway.

1. ABG4t2
   4-aminobenzoate-glutamate [extracellular space] + H+ [extracellular space] -> 4-aminobenzoate-glutamate [cytosol] + H+ [cytosol]
   Genes: GJPKOK_00053

2. CELBt2
   Cellobiose [extracellular space] + H+ [extracellular space] -> Cellobiose [cytosol] + H+ [cytosol]
   Genes: GJPKOK_00795

3. 2-dehydro-3-deoxy-D-gluconate transport via proton symport, reversible (DDGLCNt2r)
   2-Dehydro-3-deoxy-D-gluconate [extracellular space] + H+ [extracellular space] -> 2-Dehydro-3-deoxy-D-gluconate [cytosol] + H+ [cytosol]
   Genes: GJPKOK_01699

4. GALt2_3
   Beta D-Galactose [extracellular space] + H+ [extracellular space] -> Beta D-Galactose [cytosol] + H+ [cytosol]
   Genes: GJPKOK_00795

5. GLCAt2
   Alpha D-glucose [extracellular space] + H+ [extracellular space] -> Alpha D-glucose [cytosol] + H+ [cytosol]
   Genes: GJPKOK_00795

6. HMR 3951 (HMR_3951)
   Sodium [extracellular space] + Sulfite [extracellular space] -> Sodium [cytosol] + Sulfite [cytosol]
   Genes: GJPKOK_03933

7. MALt3r
   H+ [extracellular space] + L-Malate [cytosol] -> H+ [cytosol] + L-Malate [extracellular space]
   Genes: GJPKOK_00369

8. NAt6
   H+ [extracellular space] + Sodium [extracellular space] -> H+ [cytosol] + Sodium [cytosol]
   Genes: GJPKOK_03693

9. D sorbitol transport in via proton symport (SBTt2)
   H+ [extracellular space] + D-Sorbitol [extracellular space] -> H+ [cytosol] + D-Sorbitol [cytosol]
   Genes: GJPKOK_00795

10. Major Facilitator(MFS) TCDB:2.A.18.6.3 (r1143)
   L-Aspartate [extracellular space] + Sodium [extracellular space] -> L-Aspartate [cytosol] + Sodium [cytosol]
   Genes: GJPKOK_02783